Purine metabolism in an organism or community that the file does not name
Subsystem of TBepi3475_SEED_model (celawson87/reverseEcology), a genome-scale metabolic model of an organism or community that the file does not name. It holds 30 reactions and 19 genes.
The model file names no subsystems; reactions are grouped by the subsystem or pathway that their identifiers have in BiGG, VMH, KEGG or MetaCyc, so a group may be only a fragment of its pathway.

1. GMP:pyrophosphate phosphoribosyltransferase, EC 2.4.2.7
   Guanine + PRPP → GMP + PPi  (cytosol_0)
   Genes: TBepi3475_CDS_595

2. ATP:(d)GMP phosphotransferase, EC 2.7.4.8
   ATP + GMP ⇌ ADP + GDP  (cytosol_0)
   Genes: TBepi3475_CDS_400

3. ATP:GTP 3'-pyrophosphotransferase, EC 2.7.6.5
   ATP + GTP ⇌ AMP + Guanosine 5'-triphosphate,3'-diphosphate  (cytosol_0)
   Genes: TBepi3475_CDS_191

4. ATP:AMP phosphotransferase, EC 2.7.4.3
   dAMP + ATP ⇌ dADP + ADP  (cytosol_0)
   Genes: TBepi3475_CDS_907

5. ATP:nucleoside-diphosphate phosphatransferase, EC 2.7.4.6
   ATP + dADP ⇌ dATP + ADP  (cytosol_0)
   Genes: TBepi3475_CDS_497

6. ATP:adenosine 5'-phosphotransferase, EC 2.7.1.20
   ATP + Adenosine ⇌ AMP + ADP  (cytosol_0)
   Genes: TBepi3475_CDS_505

7. 1-(5-Phosphoribosyl)-5-amino-4-carboxyimidazole:L-aspartate ligase, EC 6.3.2.6
   5'-Phosphoribosyl-4-carboxy-5-aminoimidazole + ATP + L-Aspartate → 2 H+ + Phosphate + ADP + SAICAR  (cytosol_0)
   Genes: TBepi3475_CDS_207

8. 1-(5'-Phosphoribosyl)-5-amino-4-(N-succinocarboxamide)-imidazole, EC 4.3.2.2
   SAICAR ⇌ AICAR + Fumarate  (cytosol_0)
   Genes: TBepi3475_CDS_208

9. N6-(1,2-Dicarboxyethyl)AMP AMP-lyase, EC 4.3.2.2
   Adenylosuccinate ⇌ AMP + Fumarate  (cytosol_0)
   Genes: TBepi3475_CDS_208

10. 10-Formyltetrahydrofolate:5'-phosphoribosyl-5-amino-4-, EC 2.1.2.3
   10-Formyltetrahydrofolate + AICAR ⇌ Tetrahydrofolate + FAICAR  (cytosol_0)
   Genes: TBepi3475_CDS_174 and TBepi3475_CDS_174

11. 10-Formyltetrahydrofolate:5'-phosphoribosylglycinamide, EC 2.1.2.2
   10-Formyltetrahydrofolate + GAR ⇌ H+ + Tetrahydrofolate + N-Formyl-GAR  (cytosol_0)
   Genes: TBepi3475_CDS_175

12. 5'-Phosphoribosylformylglycinamide:L-glutamine amido-ligase, EC 6.3.5.3
   ATP + H2O + L-Glutamine + N-Formyl-GAR → H+ + 5'-Phosphoribosylformylglycinamidine + Phosphate + L-Glutamate + ADP  (cytosol_0)
   Genes: TBepi3475_CDS_206 and unknown genes

13. 2-(Formamido)-N1-(5-phosphoribosyl)acetamidine cyclo-ligase, EC 6.3.3.1
   ATP + 5'-Phosphoribosylformylglycinamidine ⇌ H+ + Phosphate + ADP + AIR  (cytosol_0)
   Genes: TBepi3475_CDS_24

14. IMP 1,2-hydrolase (decyclizing), EC 3.5.4.10
   IMP + H2O ⇌ FAICAR  (cytosol_0)
   Genes: TBepi3475_CDS_174 and TBepi3475_CDS_174

15. IMP:pyrophosphate phosphoribosyltransferase, EC 2.4.2.8
   HYXN + PRPP → IMP + PPi  (cytosol_0)
   Genes: TBepi3475_CDS_595

16. ATP:nucleoside-diphosphate phosphatransferase, EC 2.7.4.6
   ATP + IDP ⇌ ITP + ADP  (cytosol_0)
   Genes: TBepi3475_CDS_497

17. 5-Phosphoribosylamine:pyrophosphate phosphoribosyltransferase, EC 2.4.2.14
   H2O + L-Glutamine + PRPP → 5-Phosphoribosylamine + PPi + L-Glutamate  (cytosol_0)
   Genes: TBepi3475_CDS_23

18. 5-Phospho-D-ribosylamine:glycine ligase (ADP-forming), EC 6.3.4.13
   ATP + 5-Phosphoribosylamine + Glycine → H+ + GAR + Phosphate + ADP  (cytosol_0)
   Genes: TBepi3475_CDS_214

19. ATP:AMP phosphotransferase, EC 2.7.4.3
   AMP + ATP ⇌ 2 ADP  (cytosol_0)
   Genes: TBepi3475_CDS_907

20. 1-(5-Phospho-D-ribosyl)-5-amino-4-imidazolecarboxylate carboxy-lyase, EC 4.1.1.21
   5'-Phosphoribosyl-4-carboxy-5-aminoimidazole + H+ → CO2 + AIR  (cytosol_0)
   Genes: TBepi3475_CDS_234 or TBepi3475_CDS_235

21. AMP:pyrophosphate phosphoribosyltransferase, EC 2.4.2.7
   Adenine + PRPP → AMP + PPi  (cytosol_0)
   Genes: TBepi3475_CDS_808

22. ATP:(d)GMP phosphotransferase, EC 2.7.4.8
   dGMP + ATP ⇌ dGDP + ADP  (cytosol_0)
   Genes: TBepi3475_CDS_400

23. ATP:nucleoside-diphosphate phosphatransferase, EC 2.7.4.6
   ATP + dGDP ⇌ dGTP + ADP  (cytosol_0)
   Genes: TBepi3475_CDS_497

24. dGTP triphosphohydrolase, EC 3.1.5.1
   dGTP + H2O ⇌ H+ + Deoxyguanosine + Triphosphate  (cytosol_0)
   Genes: TBepi3475_CDS_366

25. XMP:pyrophosphate phosphoribosyltransferase, EC 2.4.2.22
   XAN + PRPP → XMP + PPi  (cytosol_0)
   Genes: TBepi3475_CDS_595

26. Xanthosine-5'-phosphate:L-glutamine amido-ligase (AMP-forming), EC 6.3.5.2
   ATP + XMP + H2O + L-Glutamine → H+ + AMP + GMP + PPi + L-Glutamate  (cytosol_0)
   Genes: TBepi3475_CDS_215

27. ATP:nucleoside-diphosphate phosphatransferase, EC 2.7.4.6
   ATP + GDP ⇌ GTP + ADP  (cytosol_0)
   Genes: TBepi3475_CDS_497

28. ATP phosphohydrolase (protein-secreting), EC 3.6.3.50
   ATP + H2O → H+ + Phosphate + ADP  (cytosol_0)
   Genes: unknown gene

29. rxn04457
   H+ + 5-Hydroxy-2-oxo-4-ureido-2,5-dihydro-1H-imidazole-5-carboxylate → CO2 + (R)-Allantoin  (cytosol_0)
   Genes: unknown gene

30. rxn04456, EC 4.1.1.-
   H+ + 5-Hydroxy-2-oxo-4-ureido-2,5-dihydro-1H-imidazole-5-carboxylate → Allantoin + CO2  (cytosol_0)
   Genes: unknown gene